Path2Models BMID000000141740: Monoterpenoid biosynthesis
Organism: Catenulispora acidiphila (strain DSM 44928 / NRRL B-24433 / NBRC 102108 / JCM 14897)
2 reactions.
The model assigns no subsystems; reactions are grouped by the KEGG pathway of their KEGG reaction, so a group may be only a fragment of its pathway. Arrows are two-way because the pipeline did not curate directions.

- Geranyl diphosphate + H2O ⇌ diphosphate(3-) + (S)-linalool in the intracellular. geranyl-diphosphate diphosphate-lyase [(3S)-linalool-forming] (EC 4.2.3.-, 4.2.3.25), no gene assigned.
- Geranyl diphosphate + H2O ⇌ diphosphate(3-) + (R)-linalool in the intracellular. geranyl-diphosphate diphosphate-lyase [(3R)-linalool-forming] (EC 4.2.3.26), no gene assigned.